A KEGG organism pathway
Organism: Terribacillus sp. DMT04 (Prokaryotes > Bacteria > Bacilli > Terribacillus)
Projected from a reference pathway through KEGG orthologs, so not all of it need apply to this organism.

## Reaction sequence 1
1) D-Fructose 6-phosphate + D-Glyceraldehyde 3-phosphate <=> D-Erythrose 4-phosphate + D-Xylulose 5-phosphate (R01067, EC 2.2.1.1). Catalysed by transketolase: tkt (KS242_08485).
2) D-Erythrose 4-phosphate + D-Fructose 6-phosphate <=> Sedoheptulose 7-phosphate + D-Glyceraldehyde 3-phosphate. Sedoheptulose 7-phosphate + D-Glyceraldehyde 3-phosphate <=> D-Erythrose 4-phosphate + D-Fructose 6-phosphate (R08575, EC 2.2.1.2). Catalysed by transaldolase: fsa (KS242_14430).
3) Sedoheptulose 7-phosphate + D-Glyceraldehyde 3-phosphate <=> D-Ribose 5-phosphate + D-Xylulose 5-phosphate (R01641, EC 2.2.1.1). Catalysed by transketolase: tkt.
4) D-Xylulose 5-phosphate <=> D-Ribulose 5-phosphate. D-Ribulose 5-phosphate <=> D-Xylulose 5-phosphate (R01529, EC 5.1.3.1). Catalysed by ribulose-phosphate 3-epimerase: rpe (KS242_07770).
5) D-Ribulose 5-phosphate <=> D-Ribose 5-phosphate. D-Ribose 5-phosphate <=> D-Ribulose 5-phosphate (R01056, EC 5.3.1.6). Catalysed by ribose 5-phosphate isomerase B: rpiB (KS242_14370).

## Reaction sequence 2
1) Acetyl-CoA <=> Acetyl phosphate. Acetyl-CoA + Orthophosphate <=> CoA + Acetyl phosphate (R00230, EC 2.3.1.8). Catalysed by phosphate acetyltransferase: pta (KS242_14515).
2) Acetyl phosphate <=> Acetate. ATP + Acetate <=> ADP + Acetyl phosphate (R00315, EC 2.7.2.1). Catalysed by acetate kinase: KS242_11810.

## Reaction sequence 3 (genes listed for only part of it)
1) CO2 + D-Ribulose 1,5-bisphosphate <=> 3-Phospho-D-glycerate. Reaction R00024. No gene is listed for this step.
2) 3-Phospho-D-glycerate <=> 3-Phospho-D-glyceroyl phosphate. ATP + 3-Phospho-D-glycerate <=> ADP + 3-Phospho-D-glyceroyl phosphate (R01512, EC 2.7.2.3). Catalysed by phosphoglycerate kinase: KS242_12810.
3) 3-Phospho-D-glyceroyl phosphate <=> D-Glyceraldehyde 3-phosphate. D-Glyceraldehyde 3-phosphate + Orthophosphate + NAD+ <=> 3-Phospho-D-glyceroyl phosphate + NADH + H+ (R01061, EC 1.2.1.12, 1.2.1.59). Catalysed by glyceraldehyde 3-phosphate dehydrogenase (phosphorylating): gap (KS242_12815); glyceraldehyde-3-phosphate dehydrogenase (NAD(P)+) (phosphorylating): KS242_11680. Alternatively: D-Glyceraldehyde 3-phosphate + Orthophosphate + NADP+ <=> 3-Phospho-D-glyceroyl phosphate + NADPH + H+ (R01063, EC 1.2.1.59). Catalysed by glyceraldehyde-3-phosphate dehydrogenase (NAD(P)+) (phosphorylating): KS242_11680.
4) D-Glyceraldehyde 3-phosphate <=> Glycerone phosphate (R01015, EC 5.3.1.1). Catalysed by triosephosphate isomerase (TIM): tpiA (KS242_12805).
5) D-Glyceraldehyde 3-phosphate + Glycerone phosphate <=> D-Fructose 1,6-bisphosphate. D-Fructose 1,6-bisphosphate <=> Glycerone phosphate + D-Glyceraldehyde 3-phosphate (R01068, EC 4.1.2.13). Catalysed by fructose-bisphosphate aldolase, class I: KS242_16025; fructose-bisphosphate aldolase, class II: KS242_14435.
6) D-Fructose 1,6-bisphosphate <=> D-Fructose 6-phosphate. D-Fructose 1,6-bisphosphate + H2O <=> D-Fructose 6-phosphate + Orthophosphate (R00762, EC 3.1.3.11). Catalysed by fructose-1,6-bisphosphatase III: fbp (KS242_03485).
7) D-Fructose 6-phosphate + D-Glyceraldehyde 3-phosphate <=> D-Erythrose 4-phosphate + D-Xylulose 5-phosphate. Reaction R01067 (tkt), as in step 1 of reaction sequence 1.
8) D-Erythrose 4-phosphate + Glycerone phosphate <=> Sedoheptulose 1,7-bisphosphate. Sedoheptulose 1,7-bisphosphate <=> Glycerone phosphate + D-Erythrose 4-phosphate (R01829, EC 4.1.2.13). Catalysed by fructose-bisphosphate aldolase, class I: KS242_16025; fructose-bisphosphate aldolase, class II: KS242_14435.
9) From the product of step 7: D-Erythrose 4-phosphate + D-Fructose 6-phosphate <=> Sedoheptulose 7-phosphate + D-Glyceraldehyde 3-phosphate. Reaction R08575 (fsa), as in step 2 of reaction sequence 1.
10) From the product of step 8: Sedoheptulose 1,7-bisphosphate <=> Sedoheptulose 7-phosphate. Reaction R01845. No gene is listed for this step.
11) Sedoheptulose 7-phosphate + D-Glyceraldehyde 3-phosphate <=> D-Ribose 5-phosphate + D-Xylulose 5-phosphate. Reaction R01641 (tkt), as in step 3 of reaction sequence 1.
12) D-Ribose 5-phosphate <=> D-Ribulose 5-phosphate. Reaction R01056 (rpiB), as in step 5 of reaction sequence 1.
13) From the product of step 11: D-Xylulose 5-phosphate <=> D-Ribulose 5-phosphate. Reaction R01529 (rpe), as in step 4 of reaction sequence 1.
14) D-Ribulose 5-phosphate <=> D-Ribulose 1,5-bisphosphate. Reaction R01523. No gene is listed for this step.

## Reaction sequence 4 (genes listed for only part of it)
1) beta-D-Glucose 6-phosphate <=> D-Glucono-1,5-lactone 6-phosphate. Reaction R02736 or R10907. No gene is listed for this step.
2) D-Glucono-1,5-lactone 6-phosphate <=> 6-Phospho-D-gluconate. Reaction R02035. No gene is listed for this step.
3) 6-Phospho-D-gluconate <=> D-Ribulose 5-phosphate. 6-Phospho-D-gluconate + NADP+ <=> D-Ribulose 5-phosphate + CO2 + NADPH + H+ (R01528, EC 1.1.1.44). Catalysed by 6-phosphogluconate dehydrogenase: gnd (KS242_13670). Alternatively: 6-Phospho-D-gluconate + NAD+ <=> D-Ribulose 5-phosphate + CO2 + NADH + H+ (R10221, EC 1.1.1.343). Catalysed by 6-phosphogluconate dehydrogenase: gnd.
4) D-Ribulose 5-phosphate <=> D-Xylulose 5-phosphate. Reaction R01529 (rpe), as in step 4 of reaction sequence 1.
5) From the product of step 3: D-Ribulose 5-phosphate <=> D-Ribose 5-phosphate. Reaction R01056 (rpiB), as in step 5 of reaction sequence 1.
6) D-Ribose 5-phosphate + D-Xylulose 5-phosphate <=> Sedoheptulose 7-phosphate + D-Glyceraldehyde 3-phosphate. Reaction R01641 (tkt), as in step 3 of reaction sequence 1.
7) Sedoheptulose 7-phosphate + D-Glyceraldehyde 3-phosphate <=> D-Erythrose 4-phosphate + D-Fructose 6-phosphate. Reaction R08575 (fsa), as in step 2 of reaction sequence 1.
8) D-Erythrose 4-phosphate + D-Xylulose 5-phosphate <=> D-Fructose 6-phosphate + D-Glyceraldehyde 3-phosphate. Reaction R01067 (tkt), as in step 1 of reaction sequence 1.
9) D-Fructose 6-phosphate <=> alpha-D-Glucose 6-phosphate. alpha-D-Glucose 6-phosphate <=> D-Fructose 6-phosphate (R13199, EC 5.3.1.9). Catalysed by glucose-6-phosphate isomerase: KS242_12235.
10) alpha-D-Glucose 6-phosphate <=> beta-D-Glucose 6-phosphate (R02739, EC 5.3.1.9). Catalysed by glucose-6-phosphate isomerase: KS242_12235.

## Reaction sequence 5 (genes listed for only part of it)
1) Acetyl-CoA <=> Pyruvate. Reaction R01196 or R10866. No gene is listed for this step.
2) Pyruvate <=> Phosphoenolpyruvate. Reaction R00199 or R00206. No gene is listed for this step.
3) Phosphoenolpyruvate <=> Oxaloacetate. Reaction R00345. No gene is listed for this step.
  Alternative to steps 2-3: Pyruvate <=> Oxaloacetate. ATP + Pyruvate + HCO3- <=> ADP + Orthophosphate + Oxaloacetate (R00344, EC 6.4.1.1). Catalysed by pyruvate carboxylase: pyc (KS242_07355).
4) Oxaloacetate <=> (S)-Malate. (S)-Malate + NAD+ <=> Oxaloacetate + NADH + H+ (R00342, EC 1.1.1.37). Catalysed by malate dehydrogenase: mdh (KS242_11715).
5) (S)-Malate <=> Fumarate. (S)-Malate <=> Fumarate + H2O (R01082, EC 4.2.1.2). Catalysed by fumarate hydratase, class II: fumC (KS242_05580).
6) Fumarate <=> Succinate. Quinone + Succinate <=> Hydroquinone + Fumarate (R02164, EC 1.3.5.1). Catalysed by succinate dehydrogenase flavoprotein subunit: sdhA (KS242_11495); succinate dehydrogenase iron-sulfur subunit: sdhB (KS242_11490); succinate dehydrogenase cytochrome b subunit: KS242_11500.
7) Succinate <=> Succinyl-CoA. ATP + Succinate + CoA <=> ADP + Orthophosphate + Succinyl-CoA (R00405, EC 6.2.1.5). Catalysed by succinyl-CoA synthetase alpha subunit: sucD (KS242_07930); succinyl-CoA synthetase beta subunit: sucC (KS242_07925).
8) Succinyl-CoA <=> 2-Oxoglutarate. Reaction R01197. No gene is listed for this step.
9) 2-Oxoglutarate <=> Isocitrate. Isocitrate + NADP+ <=> 2-Oxoglutarate + CO2 + NADPH + H+ (R00267, EC 1.1.1.42). Catalysed by isocitrate dehydrogenase: icd (KS242_11720).
10) Isocitrate <=> cis-Aconitate. Isocitrate <=> cis-Aconitate + H2O (R01900, EC 4.2.1.3). Catalysed by aconitate hydratase: acnA (KS242_08565).
11) cis-Aconitate <=> Citrate. Citrate <=> cis-Aconitate + H2O (R01325, EC 4.2.1.3). Catalysed by aconitate hydratase: acnA.
12) Citrate <=> (3S)-Citryl-CoA. Reaction R01322. No gene is listed for this step.
13) (3S)-Citryl-CoA <=> Oxaloacetate + Acetyl-CoA. Reaction R00354. No gene is listed for this step.

## Reaction sequence 6 (genes listed for only part of it)
1) D-Gluconic acid <=> 2-Dehydro-3-deoxy-D-gluconate. Reaction R01538. No gene is listed for this step.
2) 2-Dehydro-3-deoxy-D-gluconate <=> 2-Dehydro-3-deoxy-6-phospho-D-gluconate. ATP + 2-Dehydro-3-deoxy-D-gluconate <=> ADP + 2-Dehydro-3-deoxy-6-phospho-D-gluconate (R01541, EC 2.7.1.45). Catalysed by 2-dehydro-3-deoxygluconokinase: KS242_16715.
3) 2-Dehydro-3-deoxy-6-phospho-D-gluconate <=> D-Glyceraldehyde 3-phosphate + Pyruvate (R05605, EC 4.1.2.14). Catalysed by 2-dehydro-3-deoxyphosphogluconate aldolase / (4S)-4-hydroxy-2-oxoglutarate aldolase: KS242_16705.
4) D-Glyceraldehyde 3-phosphate <=> 3-Phospho-D-glyceroyl phosphate. Reaction R01061 (gap, KS242_11680), as in step 3 of reaction sequence 3. Alternatively: Reaction R01063 (KS242_11680), as in step 3 of reaction sequence 3.
5) 3-Phospho-D-glyceroyl phosphate <=> 3-Phospho-D-glycerate. Reaction R01512 (KS242_12810), as in step 2 of reaction sequence 3.

## Further reactions
  Acetyl-CoA <=> Malonyl-CoA. ATP + Acetyl-CoA + HCO3- <=> ADP + Orthophosphate + Malonyl-CoA (R00742, EC 6.4.1.2). Catalysed by acetyl-CoA carboxylase, biotin carboxylase subunit: accC (KS242_10090); acetyl-CoA carboxylase carboxyl transferase subunit alpha: accA (KS242_11755); acetyl-CoA carboxylase carboxyl transferase subunit beta: accD (KS242_11760); acetyl-CoA carboxylase biotin carboxyl carrier protein: accB (KS242_10095).
  Propenoyl-CoA <=> Propanoyl-CoA. Propanoyl-CoA + NADP+ <=> Propenoyl-CoA + NADPH + H+ (R00919, EC 1.3.1.-). Catalysed by acrylyl-CoA reductase (NADPH): KS242_05230.
  Catechol <=> 2-Hydroxymuconate semialdehyde. Catechol + Oxygen <=> 2-Hydroxymuconate semialdehyde (R00816, EC 1.13.11.2). Catalysed by catechol 2,3-dioxygenase: KS242_15570.
  2-Hydroxymuconate <=> gamma-Oxalocrotonate (R03966, EC 5.3.2.6). Catalysed by 4-oxalocrotonate tautomerase: KS242_12540.
  4-Methylcatechol <=> 2-Hydroxy-5-methyl-cis,cis-muconic semialdehyde. 4-Methylcatechol + Oxygen <=> 2-Hydroxy-5-methyl-cis,cis-muconic semialdehyde (R05295, EC 1.13.11.2). Catalysed by catechol 2,3-dioxygenase: KS242_15570.
  2-Hydroxy-5-methyl-cis,cis-muconate <=> 2-Oxo-5-methyl-cis-muconate (R05389, EC 5.3.2.6). Catalysed by 4-oxalocrotonate tautomerase: KS242_12540.
  Oxaloacetate + Acetyl-CoA <=> Citrate. Citrate + CoA <=> Acetyl-CoA + H2O + Oxaloacetate (R00351, EC 2.3.3.1, 2.3.3.5). Catalysed by citrate synthase: citZ (KS242_11725).
  Isocitrate <=> Oxalosuccinate. Isocitrate + NADP+ <=> Oxalosuccinate + NADPH + H+ (R01899, EC 1.1.1.42). Catalysed by isocitrate dehydrogenase: icd.
  Oxalosuccinate <=> 2-Oxoglutarate. Oxalosuccinate <=> 2-Oxoglutarate + CO2 (R00268, EC 1.1.1.42). Catalysed by isocitrate dehydrogenase: icd.
  2-Oxoglutarate <=> L-Glutamate. L-Glutamate + NADP+ + H2O <=> 2-Oxoglutarate + Ammonia + NADPH + H+ (R00248, EC 1.4.1.13). Catalysed by glutamate synthase (NADPH) large chain: gltB (KS242_08915); glutamate synthase (NADPH) small chain: KS242_08920.
  5-Oxopentanoate <=> Glutarate. 5-Oxopentanoate + NAD+ + H2O <=> Glutarate + NADH + H+ (R02401, EC 1.2.1.20). Catalysed by succinate-semialdehyde dehydrogenase / glutarate-semialdehyde dehydrogenase: KS242_01305.
  Glycine <=> L-Serine. 5,10-Methylenetetrahydrofolate + Glycine + H2O <=> Tetrahydrofolate + L-Serine (R00945, EC 2.1.2.1). Catalysed by glycine hydroxymethyltransferase: KS242_14360.
  D-Glycerate <=> 2-Phospho-D-glycerate. D-Glycerate + ATP <=> 2-Phospho-D-glycerate + ADP (R08572, EC 2.7.1.165). Catalysed by glycerate 2-kinase: KS242_16130.
  2-Phospho-D-glycerate <=> Phosphoenolpyruvate. 2-Phospho-D-glycerate <=> Phosphoenolpyruvate + H2O (R00658, EC 4.2.1.11). Catalysed by enolase 1/2/3: eno (KS242_12795).
  Acetate <=> Acetyl-CoA. ATP + Acetate + CoA <=> AMP + Diphosphate + Acetyl-CoA (R00235, EC 6.2.1.1). Catalysed by acetyl-CoA synthetase: acsA (KS242_00225), KS242_04490, acsA (KS242_12840).
  10-Formyltetrahydrofolate <=> 5,10-Methenyltetrahydrofolate. 5,10-Methenyltetrahydrofolate + H2O <=> 10-Formyltetrahydrofolate + H+ (R01655, EC 3.5.4.9). Catalysed by methylenetetrahydrofolate dehydrogenase (NADP+) / methenyltetrahydrofolate cyclohydrolase: folD (KS242_10075).
  5,10-Methenyltetrahydrofolate <=> 5,10-Methylenetetrahydrofolate. 5,10-Methylenetetrahydrofolate + NADP+ <=> 5,10-Methenyltetrahydrofolate + NADPH (R01220, EC 1.5.1.5). Catalysed by methylenetetrahydrofolate dehydrogenase (NADP+) / methenyltetrahydrofolate cyclohydrolase: folD.
  (2R)-3-Sulfolactate <=> 3-Sulfopyruvate. (2R)-3-Sulfolactate + NAD+ <=> 3-Sulfopyruvate + NADH + H+ (R07136, EC 1.1.1.37). Catalysed by malate dehydrogenase: mdh.
  L-Aspartate <=> 4-Phospho-L-aspartate. ATP + L-Aspartate <=> ADP + 4-Phospho-L-aspartate (R00480, EC 2.7.2.4). Catalysed by aspartate kinase: dapG (KS242_08260), KS242_09945.
  4-Phospho-L-aspartate <=> L-Aspartate 4-semialdehyde. L-Aspartate 4-semialdehyde + Orthophosphate + NADP+ <=> 4-Phospho-L-aspartate + NADPH + H+ (R02291, EC 1.2.1.11). Catalysed by aspartate-semialdehyde dehydrogenase: KS242_08255.
  L-Ribulose 5-phosphate <=> D-Xylulose 5-phosphate (R05850, EC 5.1.3.4). Catalysed by L-ribulose-5-phosphate 4-epimerase: araD (KS242_03540).
  Glycerone <=> Glycerone phosphate. ATP + Glycerone <=> ADP + Glycerone phosphate (R01011, EC 2.7.1.29). Catalysed by triose/dihydroxyacetone kinase / FAD-AMP lyase (cyclizing): dhaK (KS242_05045).
  D-Fructose 6-phosphate <=> D-Fructose 1,6-bisphosphate. ATP + D-Fructose 6-phosphate <=> ADP + D-Fructose 1,6-bisphosphate (R00756, EC 2.7.1.11). Catalysed by 6-phosphofructokinase 1: pfkA (KS242_11750), pfkA (KS242_13505).
  Oxaloacetate <=> Phosphoenolpyruvate. ATP + Oxaloacetate <=> ADP + Phosphoenolpyruvate + CO2 (R00341, EC 4.1.1.49). Catalysed by phosphoenolpyruvate carboxykinase (ATP): pckA (KS242_12135).
  Thiosulfate <=> Tetrathionate. 2 Thiosulfate + Decylubiquinone <=> Tetrathionate + Decylubiquinol (R07177, EC 1.8.5.2). Catalysed by thiosulfate dehydrogenase (quinone) large subunit: KS242_03275, KS242_03315.
  (Z)-But-2-ene-1,2,3-tricarboxylate <=> (2S,3R)-3-Hydroxybutane-1,2,3-tricarboxylate. (2S,3R)-3-Hydroxybutane-1,2,3-tricarboxylate <=> (Z)-But-2-ene-1,2,3-tricarboxylate + H2O (R04425, EC 4.2.1.99). Catalysed by aconitate hydratase A / 2-methylisocitrate dehydratase: acnA.
  Acetaldehyde <=> Acetate. Acetaldehyde + NAD+ + H2O <=> Acetate + NADH + H+ (R00710, EC 1.2.1.3). Catalysed by aldehyde dehydrogenase (NAD+): KS242_05160, KS242_15445.
  Glycolaldehyde <=> Glycolate. Glycolaldehyde + NAD+ + H2O <=> Glycolate + NADH + H+ (R01333, EC 1.2.1.21). Catalysed by lactaldehyde dehydrogenase / glycolaldehyde dehydrogenase: aldA (KS242_00220).
  Pyruvate <=> Phosphoenolpyruvate. ATP + Pyruvate <=> ADP + Phosphoenolpyruvate (R00200, EC 2.7.1.40). Catalysed by pyruvate kinase: pyk (KS242_11745).
  Pyruvate <=> Acetyl-CoA. Pyruvate + CoA + NAD+ <=> Acetyl-CoA + CO2 + NADH + H+ (R00209, EC 1.2.1.104). Catalysed by pyruvate dehydrogenase E1 component subunit alpha: pdhA (KS242_07265); pyruvate dehydrogenase E1 component subunit beta: KS242_07270; dihydrolipoyl dehydrogenase: lpdA (KS242_07280), lpdA (KS242_09910); pyruvate dehydrogenase E2 component (dihydrolipoyllysine-residue acetyltransferase): KS242_07275.
  Succinate semialdehyde <=> Succinate. Succinate semialdehyde + NAD+ + H2O <=> Succinate + NADH + H+ (R00713, EC 1.2.1.16). Catalysed by succinate-semialdehyde dehydrogenase / glutarate-semialdehyde dehydrogenase: KS242_01305.
  Succinate semialdehyde <=> Succinate. Succinate semialdehyde + NADP+ + H2O <=> Succinate + NADPH + H+ (R00714, EC 1.2.1.16, 1.2.1.79). Catalysed by succinate-semialdehyde dehydrogenase / glutarate-semialdehyde dehydrogenase: KS242_01305.
  L-Glutamate <=> L-Glutamine. 2 L-Glutamate + NADP+ <=> L-Glutamine + 2-Oxoglutarate + NADPH + H+ (R00114, EC 1.4.1.13). Catalysed by glutamate synthase (NADPH) large chain: gltB; glutamate synthase (NADPH) small chain: KS242_08920.
  L-Glutamate <=> 2-Oxoglutarate. L-Glutamate + NAD+ + H2O <=> 2-Oxoglutarate + Ammonia + NADH + H+ (R00243, EC 1.4.1.2). Catalysed by glutamate dehydrogenase: KS242_09605.
  2-Oxoglutarate <=> Succinyl-CoA. 2-Oxoglutarate + CoA + NAD+ <=> Succinyl-CoA + CO2 + NADH + H+ (R08549, EC 1.2.1.105). Catalysed by 2-oxoglutarate dehydrogenase E1 component: KS242_05370; dihydrolipoyl dehydrogenase: lpdA; 2-oxoglutarate dehydrogenase E2 component (dihydrolipoamide succinyltransferase): odhB (KS242_05375).
  L-Glutamyl-tRNA(Glu) <=> (S)-4-Amino-5-oxopentanoate. L-Glutamyl-tRNA(Glu) + NADPH + H+ <=> (S)-4-Amino-5-oxopentanoate + tRNA(Glu) + NADP+ (R04109, EC 1.2.1.70). Catalysed by glutamyl-tRNA reductase: hemA (KS242_11210).
  (S)-4-Amino-5-oxopentanoate <=> 5-Aminolevulinate. 5-Aminolevulinate <=> (S)-4-Amino-5-oxopentanoate (R02272, EC 5.4.3.8). Catalysed by glutamate-1-semialdehyde 2,1-aminomutase: KS242_04760, hemL (KS242_11185).
  5-Aminolevulinate <=> Porphobilinogen. 2 5-Aminolevulinate <=> Porphobilinogen + 2 H2O (R00036, EC 4.2.1.24). Catalysed by porphobilinogen synthase: hemB (KS242_11190).
  Porphobilinogen <=> Hydroxymethylbilane. 4 Porphobilinogen + H2O <=> Hydroxymethylbilane + 4 Ammonia (R00084, EC 2.5.1.61). Catalysed by hydroxymethylbilane synthase: hemC (KS242_11200).
  Hydroxymethylbilane <=> Uroporphyrinogen III. Hydroxymethylbilane <=> Uroporphyrinogen III + H2O (R03165, EC 4.2.1.75). Catalysed by uroporphyrinogen-III synthase: KS242_11195.
  3-Phospho-D-glycerate <=> 3-Phosphonooxypyruvate. 3-Phospho-D-glycerate + NAD+ <=> 3-Phosphonooxypyruvate + NADH + H+ (R01513, EC 1.1.1.95). Catalysed by D-3-phosphoglycerate dehydrogenase / 2-oxoglutarate reductase: serA (KS242_17290).
  D-Glyceraldehyde 3-phosphate <=> 3-Phospho-D-glycerate. D-Glyceraldehyde 3-phosphate + NADP+ + H2O <=> 3-Phospho-D-glycerate + NADPH + H+ (R01058, EC 1.2.1.9). Catalysed by glyceraldehyde-3-phosphate dehydrogenase (NADP+): KS242_01910.
  Glycerone phosphate <=> Methylglyoxal. Glycerone phosphate <=> Methylglyoxal + Orthophosphate (R01016, EC 4.2.3.3). Catalysed by methylglyoxal synthase: mgsA (KS242_09410).
  D-Ribose 5-phosphate <=> 5-Phospho-alpha-D-ribose 1-diphosphate. ATP + D-Ribose 5-phosphate <=> AMP + 5-Phospho-alpha-D-ribose 1-diphosphate (R01049, EC 2.7.6.1). Catalysed by ribose-phosphate pyrophosphokinase: KS242_00450.
  D-Lysine <=> 6-Amino-2-oxohexanoate. D-Lysine + 2-Oxo acid <=> 6-Amino-2-oxohexanoate + D-Amino acid (R02851, EC 2.6.1.21). Catalysed by D-alanine transaminase: dat (KS242_05315).
  L-Serine <=> O-Acetyl-L-serine. L-Serine + Acetyl-CoA <=> O-Acetyl-L-serine + CoA (R00586, EC 2.3.1.30). Catalysed by serine O-acetyltransferase: cysE (KS242_00780), KS242_13820.
  Hydrogen sulfide + O-Acetyl-L-serine <=> Acetate + L-Cysteine. O-Acetyl-L-serine + Hydrogen sulfide <=> L-Cysteine + Acetate (R00897, EC 2.5.1.47). Catalysed by cysteine synthase: cysK (KS242_00625).
  L-Serine <=> 5,10-Methylenetetrahydromethanopterin. L-Serine + 5,6,7,8-Tetrahydromethanopterin <=> 5,10-Methylenetetrahydromethanopterin + Glycine + H2O (R09099, EC 2.1.2.1). Catalysed by glycine hydroxymethyltransferase: KS242_14360.
  2-Phospho-D-glycerate <=> 3-Phospho-D-glycerate (R01518, EC 5.4.2.11, 5.4.2.12). Catalysed by 2,3-bisphosphoglycerate-dependent phosphoglycerate mutase: KS242_08695, KS242_09115, KS242_14945; 2,3-bisphosphoglycerate-independent phosphoglycerate mutase: gpmI (KS242_12800).
  alpha-D-Glucose 6-phosphate <=> beta-D-Fructose 6-phosphate (R02740, EC 5.3.1.9). Catalysed by glucose-6-phosphate isomerase: KS242_12235.
  3-Fumarylpyruvate <=> Fumarate + Pyruvate. 3-Fumarylpyruvate + H2O <=> Fumarate + Pyruvate (R01085, EC 3.7.1.5). Catalysed by acylpyruvate hydrolase: KS242_15085.
  2,3-Dihydroxytoluene <=> 2-Hydroxy-6-keto-2,4-heptadienoate. 2,3-Dihydroxytoluene + Oxygen <=> 2-Hydroxy-6-keto-2,4-heptadienoate (R04089, EC 1.13.11.2). Catalysed by catechol 2,3-dioxygenase: KS242_15570.
  S-(Hydroxymethyl)glutathione <=> S-Formylglutathione. S-(Hydroxymethyl)glutathione + NAD+ <=> S-Formylglutathione + NADH + H+ (R06983, EC 1.1.1.284). Catalysed by S-(hydroxymethyl)glutathione dehydrogenase / alcohol dehydrogenase: KS242_01980, KS242_04695.
  Coenzyme F420 <=> Coenzyme F420-3. ATP + Coenzyme F420 + L-Glutamate <=> ADP + Coenzyme F420-3 + Orthophosphate (R09401, EC 6.3.2.32). Catalysed by gamma-F420-2:alpha-L-glutamate ligase: KS242_11130.
  D-Gluconic acid <=> 6-Phospho-D-gluconate. ATP + D-Gluconic acid <=> ADP + 6-Phospho-D-gluconate (R01737, EC 2.7.1.12). Catalysed by gluconokinase: gntK (KS242_13665).
  2-Dehydro-3-deoxy-D-gluconate <=> (4S)-4,6-Dihydroxy-2,5-dioxohexanoate. 2-Dehydro-3-deoxy-D-gluconate + NAD+ <=> (4S)-4,6-Dihydroxy-2,5-dioxohexanoate + NADH + H+ (R01542, EC 1.1.1.127). Catalysed by 2-dehydro-3-deoxy-D-gluconate 5-dehydrogenase: kduD (KS242_16725).
  L-Aspartate 4-semialdehyde <=> (2S,4S)-4-Hydroxy-2,3,4,5-tetrahydrodipicolinate. L-Aspartate 4-semialdehyde + Pyruvate <=> (2S,4S)-4-Hydroxy-2,3,4,5-tetrahydrodipicolinate + H2O (R10147, EC 4.3.3.7). Catalysed by 4-hydroxy-tetrahydrodipicolinate synthase: dapA (KS242_08265).
  Ammonia <=> L-Glutamine. ATP + L-Glutamate + Ammonia <=> ADP + Orthophosphate + L-Glutamine (R00253, EC 6.3.1.2). Catalysed by glutamine synthetase: glnA (KS242_08445).
  Acrylic acid <=> Acrylamide. Acrylic acid + Ammonia <=> Acrylamide + H2O (R05551, EC 3.5.1.4). Catalysed by amidase: KS242_14925, KS242_17185.
  3'-Phosphoadenylyl sulfate <=> Adenylyl sulfate. 3'-Phosphoadenylyl sulfate + H2O <=> Adenylyl sulfate + Orthophosphate (R00508, EC 3.1.3.7). Catalysed by bifunctional oligoribonuclease and PAP phosphatase NrnA: KS242_11785.
  O-Succinyl-L-homoserine + Hydrogen sulfide <=> L-Homocysteine + Succinate (R01288, EC 2.5.1.48). Catalysed by cystathionine gamma-synthase: KS242_05105.
  D-Glucose 1-phosphate <=> UDP-glucose. UTP + D-Glucose 1-phosphate <=> Diphosphate + UDP-glucose (R00289, EC 2.7.7.9). Catalysed by UTP--glucose-1-phosphate uridylyltransferase: galU (KS242_13900).
  UDP-glucose <=> UDP-glucuronate. UDP-glucose + H2O + 2 NAD+ <=> UDP-glucuronate + 2 NADH + 2 H+ (R00286, EC 1.1.1.22). Catalysed by UDPglucose 6-dehydrogenase: KS242_13780.
  Ethanol <=> Acetaldehyde. Ethanol + NAD+ <=> Acetaldehyde + NADH + H+ (R00754, EC 1.1.1.1). Catalysed by S-(hydroxymethyl)glutathione dehydrogenase / alcohol dehydrogenase: KS242_01980, KS242_04695.
  D-Fructose 1-phosphate <=> Glycerone phosphate. D-Fructose 1-phosphate <=> Glycerone phosphate + D-Glyceraldehyde (R02568, EC 4.1.2.13). Catalysed by fructose-bisphosphate aldolase, class I: KS242_16025; fructose-bisphosphate aldolase, class II: KS242_14435.
  alpha-D-Glucose <=> beta-D-Glucose (R01602, EC 5.1.3.3). Catalysed by aldose 1-epimerase: KS242_15765.
  beta-D-Glucose <=> D-Glucono-1,5-lactone. beta-D-Glucose + NAD+ <=> D-Glucono-1,5-lactone + NADH + H+ (R01520, EC 1.1.1.47). Catalysed by glucose 1-dehydrogenase: KS242_02150, KS242_05290.
  beta-D-Glucose <=> D-Glucono-1,5-lactone. beta-D-Glucose + NADP+ <=> D-Glucono-1,5-lactone + NADPH + H+ (R01521, EC 1.1.1.47). Catalysed by glucose 1-dehydrogenase: KS242_02150, KS242_05290.
  beta-D-Glucose <=> beta-D-Glucose 6-phosphate. ATP + beta-D-Glucose <=> ADP + beta-D-Glucose 6-phosphate (R01600, EC 2.7.1.2). Catalysed by glucokinase: KS242_10275.
  alpha-D-Glucose <=> alpha-D-Glucose 6-phosphate. ATP + alpha-D-Glucose <=> ADP + alpha-D-Glucose 6-phosphate (R01786, EC 2.7.1.2). Catalysed by glucokinase: KS242_10275.
  D-Glucose 1-phosphate <=> alpha-D-Glucose 6-phosphate (R00959, EC 5.4.2.2). Catalysed by phosphoglucomutase: KS242_14600.
  Benzoyl phosphate <=> Benzoate. Benzoyl phosphate + H2O <=> Benzoate + Orthophosphate (R01421, EC 3.6.1.7). Catalysed by acylphosphatase: KS242_09095.
  L-Homoserine <=> O-Phospho-L-homoserine. ATP + L-Homoserine <=> ADP + O-Phospho-L-homoserine (R01771, EC 2.7.1.39). Catalysed by homoserine kinase: thrB (KS242_12345).
  O-Phospho-L-homoserine <=> L-Threonine. O-Phospho-L-homoserine + H2O <=> L-Threonine + Orthophosphate (R01466, EC 4.2.3.1). Catalysed by threonine synthase: thrC (KS242_12350).
  L-Threonine <=> Glycine. L-Threonine <=> Glycine + Acetaldehyde (R00751, EC 4.1.2.48). Catalysed by threonine aldolase: ltaE (KS242_05445).
  L-Homoserine <=> L-Aspartate 4-semialdehyde. L-Homoserine + NAD+ <=> L-Aspartate 4-semialdehyde + NADH + H+ (R01773, EC 1.1.1.3). Catalysed by homoserine dehydrogenase: KS242_12355.
  L-Homoserine <=> L-Aspartate 4-semialdehyde. L-Homoserine + NADP+ <=> L-Aspartate 4-semialdehyde + NADPH + H+ (R01775, EC 1.1.1.3). Catalysed by homoserine dehydrogenase: KS242_12355.
  L-Homoserine <=> O-Succinyl-L-homoserine. Succinyl-CoA + L-Homoserine <=> CoA + O-Succinyl-L-homoserine (R01777, EC 2.3.1.46). Catalysed by homoserine O-acetyltransferase/O-succinyltransferase: metX (KS242_12865).
  L-Rhamnose <=> L-Rhamnulose (R02437, EC 5.3.1.14). Catalysed by L-rhamnose isomerase: rhaA (KS242_09995).
  L-Rhamnulose <=> L-Rhamnulose 1-phosphate. ATP + L-Rhamnulose <=> ADP + L-Rhamnulose 1-phosphate (R03014, EC 2.7.1.5). Catalysed by rhamnulokinase: rhaB (KS242_10005).
  (S)-Lactaldehyde <=> (S)-Lactate. (S)-Lactaldehyde + NAD+ + H2O <=> (S)-Lactate + NADH + H+ (R01446, EC 1.2.1.22). Catalysed by lactaldehyde dehydrogenase / glycolaldehyde dehydrogenase: aldA.
  (S)-Lactate <=> Pyruvate. (S)-Lactate + NAD+ <=> Pyruvate + NADH + H+ (R00703, EC 1.1.1.27). Catalysed by L-lactate dehydrogenase: KS242_03220.
  4-Hydroxyphenylacetate <=> 3,4-Dihydroxyphenylacetate. 4-Hydroxyphenylacetate + Oxygen + NADH + H+ <=> 3,4-Dihydroxyphenylacetate + NAD+ + H2O (R02698, EC 1.14.14.9). Catalysed by 4-hydroxyphenylacetate 3-monooxygenase: hpaB (KS242_03225).
  N-Succinyl-LL-2,6-diaminoheptanedioate <=> LL-2,6-Diaminoheptanedioate. N-Succinyl-LL-2,6-diaminoheptanedioate + H2O <=> Succinate + LL-2,6-Diaminoheptanedioate (R02734, EC 3.5.1.18). Catalysed by succinyl-diaminopimelate desuccinylase: pepV (KS242_12045).
  LL-2,6-Diaminoheptanedioate <=> meso-2,6-Diaminoheptanedioate (R02735, EC 5.1.1.7). Catalysed by diaminopimelate epimerase: dapF (KS242_12320).
  meso-2,6-Diaminoheptanedioate <=> L-Lysine. meso-2,6-Diaminoheptanedioate <=> L-Lysine + CO2 (R00451, EC 4.1.1.20). Catalysed by diaminopimelate decarboxylase: lysA (KS242_09720).
  4-Hydroxy-3-methoxy-benzaldehyde <=> Vanillate. 4-Hydroxy-3-methoxy-benzaldehyde + NAD+ + H2O <=> Vanillate + NADH + H+ (R05699, EC 1.2.1.67). Catalysed by vanillin dehydrogenase: KS242_01935, KS242_04290.
  D-Fructose <=> D-Fructose 1-phosphate. Protein N(pi)-phospho-L-histidine + D-Fructose <=> Protein histidine + D-Fructose 1-phosphate (R03232, EC 2.7.1.202). Catalysed by fructose PTS system EIIA component: KS242_01070, KS242_01080; fructose PTS system EIIB component: KS242_01075; fructose PTS system EIIBC or EIIC component: KS242_01085, KS242_12765.
  2-Carboxy-2,5-dihydro-5-oxofuran-2-acetate <=> 2-Oxo-2,3-dihydrofuran-5-acetate. 2-Carboxy-2,5-dihydro-5-oxofuran-2-acetate <=> 2-Oxo-2,3-dihydrofuran-5-acetate + CO2 (R03470, EC 4.1.1.44). Catalysed by 4-carboxymuconolactone decarboxylase: KS242_04365.
  D-Allose 6-phosphate <=> D-Allulose 6-phosphate (R09030, EC 5.3.1.6). Catalysed by ribose 5-phosphate isomerase B: rpiB.
  D-Allulose 6-phosphate <=> D-Fructose 6-phosphate (R09031, EC 5.1.3.-). Catalysed by D-allulose-6-phosphate 3-epimerase: KS242_01090.
  2,3,4,5-Tetrahydrodipicolinate <=> (2S,4S)-4-Hydroxy-2,3,4,5-tetrahydrodipicolinate. 2,3,4,5-Tetrahydrodipicolinate + NAD+ + H2O <=> (2S,4S)-4-Hydroxy-2,3,4,5-tetrahydrodipicolinate + NADH + H+ (R04198, EC 1.17.1.8). Catalysed by 4-hydroxy-tetrahydrodipicolinate reductase: dapB (KS242_09415).
  2,3,4,5-Tetrahydrodipicolinate <=> (2S,4S)-4-Hydroxy-2,3,4,5-tetrahydrodipicolinate. 2,3,4,5-Tetrahydrodipicolinate + NADP+ + H2O <=> (2S,4S)-4-Hydroxy-2,3,4,5-tetrahydrodipicolinate + NADPH + H+ (R04199, EC 1.17.1.8). Catalysed by 4-hydroxy-tetrahydrodipicolinate reductase: dapB.
  N-Succinyl-LL-2,6-diaminoheptanedioate <=> N-Succinyl-2-L-amino-6-oxoheptanedioate. N-Succinyl-LL-2,6-diaminoheptanedioate + 2-Oxoglutarate <=> N-Succinyl-2-L-amino-6-oxoheptanedioate + L-Glutamate (R04475, EC 2.6.1.17). Catalysed by acetylornithine/N-succinyldiaminopimelate aminotransferase: KS242_15050.
  3-Sulfocatechol <=> 2-Hydroxymuconate. 3-Sulfocatechol + Oxygen + H2O <=> 2-Hydroxymuconate + Sulfite (R07795, EC 1.13.11.2). Catalysed by catechol 2,3-dioxygenase: KS242_15570.
  Chloroacetaldehyde <=> Chloroacetic acid. Chloroacetaldehyde + NAD+ + H2O <=> Chloroacetic acid + NADH + H+ (R05286, EC 1.2.1.3). Catalysed by aldehyde dehydrogenase (NAD+): KS242_05160, KS242_15445.
  Chloroacetic acid <=> Glycolate. Chloroacetic acid + H2O <=> Glycolate + Hydrochloric acid (R05287, EC 3.8.1.2). Catalysed by 2-haloacid dehalogenase: KS242_03190.
  trans-3-Chloro-2-propene-1-ol <=> trans-3-Chloroallyl aldehyde. trans-3-Chloro-2-propene-1-ol + NAD+ <=> trans-3-Chloroallyl aldehyde + NADH + H+ (R05233, EC 1.1.1.1). Catalysed by S-(hydroxymethyl)glutathione dehydrogenase / alcohol dehydrogenase: KS242_01980, KS242_04695.
  trans-3-Chloroallyl aldehyde <=> trans-3-Chloroacrylic acid. trans-3-Chloroallyl aldehyde + H2O <=> trans-3-Chloroacrylic acid + 2 H+ (R05237, EC 1.2.1.3). Catalysed by aldehyde dehydrogenase (NAD+): KS242_05160, KS242_15445.
  cis-3-Chloro-2-propene-1-ol <=> cis-3-Chloroallyl aldehyde. cis-3-Chloro-2-propene-1-ol + NAD+ <=> cis-3-Chloroallyl aldehyde + NADH + H+ (R05234, EC 1.1.1.1). Catalysed by S-(hydroxymethyl)glutathione dehydrogenase / alcohol dehydrogenase: KS242_01980, KS242_04695.
  cis-3-Chloroallyl aldehyde <=> cis-3-Chloroacrylic acid. cis-3-Chloroallyl aldehyde + H2O <=> cis-3-Chloroacrylic acid + 2 H+ (R05238, EC 1.2.1.3). Catalysed by aldehyde dehydrogenase (NAD+): KS242_05160, KS242_15445.
  3-Vinylcatechol <=> 2-Hydroxy-6-oxoocta-2,4,7-trienoate. 3-Vinylcatechol + Oxygen <=> 2-Hydroxy-6-oxoocta-2,4,7-trienoate (R05404, EC 1.13.11.2). Catalysed by catechol 2,3-dioxygenase: KS242_15570.
  4-Chlorocatechol <=> 5-Chloro-2-hydroxymuconic semialdehyde. 4-Chlorocatechol + Oxygen <=> 5-Chloro-2-hydroxymuconic semialdehyde (R05406, EC 1.13.11.2). Catalysed by catechol 2,3-dioxygenase: KS242_15570.
  1-Hydroxymethylnaphthalene <=> 1-Naphthaldehyde. 1-Hydroxymethylnaphthalene + NAD+ <=> 1-Naphthaldehyde + NADH + H+ (R06917, EC 1.1.1.1). Catalysed by S-(hydroxymethyl)glutathione dehydrogenase / alcohol dehydrogenase: KS242_01980, KS242_04695.
  (2-Naphthyl)methanol <=> 2-Naphthaldehyde. (2-Naphthyl)methanol + NAD+ <=> 2-Naphthaldehyde + NADH + H+ (R06927, EC 1.1.1.1). Catalysed by S-(hydroxymethyl)glutathione dehydrogenase / alcohol dehydrogenase: KS242_01980, KS242_04695.
  2-Phenylacetamide <=> Phenylacetic acid. 2-Phenylacetamide + H2O <=> Phenylacetic acid + Ammonia (R02540, EC 3.5.1.4). Catalysed by amidase: KS242_14925, KS242_17185.
  Benzamide <=> Benzoate. Benzamide + H2O <=> Benzoate + Ammonia (R05590, EC 3.5.1.4). Catalysed by amidase: KS242_14925, KS242_17185.
  scyllo-Inositol <=> 2,4,6/3,5-Pentahydroxycyclohexanone. scyllo-Inositol + NADP+ <=> 2,4,6/3,5-Pentahydroxycyclohexanone + NADPH + H+ (R09954, EC 1.1.1.-). Catalysed by scyllo-inositol 2-dehydrogenase (NADP+): KS242_04015.
  Methanesulfonic acid <=> Sulfite. Methanesulfonic acid + Reduced FMN + Oxygen <=> FMN + Sulfite + H2O + Formaldehyde (R10206, EC 1.14.14.34, 1.14.14.5). Catalysed by FMN reductase: KS242_03695, ssuE (KS242_07520), ssuE (KS242_08850).

## Other genes on the map
  kduI (KS242_16730): 5-dehydro-4-deoxy-D-glucuronate isomerase [K01815; EC 5.3.1.17]
  KS242_14975: LLM class flavin-dependent oxidoreductase [K17228; EC 1.14.14.35]

Name of this pathway: Microbial metabolism in diverse environments - Terribacillus sp. DMT04
KEGG pathway taid01120
Class: Pathway map

## Modules complete in this genome
  Pentose phosphate pathway, non-oxidative phase, fructose-6P => ribose-5P (M00007)
  Phosphate acetyltransferase-acetate kinase pathway, acetyl-CoA => acetate (M00579)
